# Cardiolipin Biosynthesis CL(22:6(4Z,7Z,10Z,13Z,16Z,19Z)/20:5(5Z,8Z,11Z,14Z,17Z)/20:3(11Z,14Z,17Z)/18:2(9Z,12Z)) (SMP0252764)

Organism: Homo sapiens
Category: Metabolite Pathway / Metabolic

## Description
Cardiolipin (CL) is an important component of the inner mitochondrial membrane where it constitutes about 20% of the total lipid composition. It is essential for the optimal function of numerous enzymes that are involved in mitochondrial energy metabolism (Wikipedia). Cardiolipin biosynthesis occurs mainly in the mitochondria, but there also exists an alternative synthesis route for CDP-diacylglycerol that takes place in the endoplasmic reticulum. This second route may supplement this pathway. All membrane-localized enzymes are coloured dark green in the image. First, dihydroxyacetone phosphate (or glycerone phosphate) from glycolysis is used by the cytosolic enzyme glycerol-3-phosphate dehydrogenase [NAD(+)] to synthesize sn-glycerol 3-phosphate. Second, the mitochondrial outer membrane enzyme glycerol-3-phosphate acyltransferase esterifies an acyl-group to the sn-1 position of sn-glycerol 3-phosphate to form 1-acyl-sn-glycerol 3-phosphate (lysophosphatidic acid or LPA). Third, the enzyme 1-acyl-sn-glycerol-3-phosphate acyltransferase converts LPA into phosphatidic acid (PA or 1,2-diacyl-sn-glycerol 3-phosphate) by esterifying an acyl-group to the sn-2 position of the glycerol backbone. PA is then transferred to the inner mitochondrial membrane to continue cardiolipin synthesis. Fourth, magnesium-dependent phosphatidate cytidylyltransferase catalyzes the conversion of PA into CDP-diacylglycerol. Fifth, CDP-diacylglycerol--glycerol-3-phosphate 3-phosphatidyltransferase synthesizes phosphatidylglycerophosphate (PGP). Sixth, phosphatidylglycerophosphatase and protein-tyrosine phosphatase dephosphorylates PGP to form phosphatidylglycerol (PG). Last, cardiolipin synthase catalyzes the synthesis of cardiolipin by transferring a phosphatidyl group from a second CDP-diacylglycerol to PG. It requires a divalent metal cation cofactor.

## Reactions among these elements
1. Dihydroxyacetone phosphate + NADH => Glycerol 3-phosphate + NAD; catalysed by Glycerol-3-phosphate dehydrogenase [NAD(+)], cytoplasmic (GPD1)
2. Docosahexaenoyl-CoA + Glycerol 3-phosphate => Coenzyme A + LysoPA(22:6(4Z,7Z,10Z,13Z,16Z,19Z)/0:0); catalysed by Glycerol-3-phosphate acyltransferase (GPAM)

## Proteins
Glycerol-3-phosphate dehydrogenase [NAD(+)], cytoplasmic (GPD1, P21695); 1-Acyl-sn-glycerol-3-phosphate acyltransferase epsilon (AGPAT5, Q9NUQ2); Phosphatidate cytidylyltransferase 2 (CDS2, O95674); CDP-diacylglycerol--glycerol-3-phosphate 3-phosphatidyltransferase, mitochondrial (PGS1, Q32NB8); Phosphatidylglycerophosphatase and protein-tyrosine phosphatase 1 (PTPMT1, Q8WUK0); Cardiolipin synthase (CRLS1, Q9UJA2); Glycerol-3-phosphate acyltransferase

## Genes in the diagram
GPAM

## Metabolites
Coenzyme A; Cytidine monophosphate; Cytidine triphosphate; Dihydroxyacetone phosphate; Docosahexaenoyl-CoA; Eicosapentaenoyl-CoA; Glycerol 3-phosphate; Hydrogen Ion; LysoPA(22:6(4Z,7Z,10Z,13Z,16Z,19Z)/0:0); NAD; NADH; PA(22:6(4Z,7Z,10Z,13Z,16Z,19Z)/20:5(5Z,8Z,11Z,14Z,17Z)); PG(16:0/16:0); Phosphate; Pyrophosphate; Water

## References
PMID 16678169, PMID 21173190, PMID 22409430, PMID 18238778, PMID 16460752, PMID 24549054, PMID 7772607, PMID 14702039, PMID 17974005